One subsystem of Clostridium beijerincki beijerinckii NCIMB 8052 (ModelSEED/ProjectNotebooks), a genome-scale metabolic model of an organism or community that the file does not name: 9 reactions and 9 genes.
The model file names no subsystems; reactions are grouped by the subsystem or pathway that their identifiers have in BiGG, VMH, KEGG or MetaCyc, so a group may be only a fragment of its pathway.

1. D-Fructose 1-phosphate D-glyceraldehyde-3-phosphate-lyase, EC 4.1.2.13
   D-fructose-1-phosphate ⇌ D-Glyceraldehyde + Glycerone-phosphate  (cytosol)
   Genes: peg_1884

2. L-Fuculose-1-phosphate lactaldehyde-lyase, EC 4.1.2.17
   L-Fuculose1-phosphate ⇌ L-Lactaldehyde + Glycerone-phosphate  (cytosol)
   Genes: peg_3216

3. L-Rhamnulose-1-phosphate lactaldehyde-lyase, EC 4.1.2.19
   L-Rhamnulose 1-phosphate ⇌ L-Lactaldehyde + Glycerone-phosphate  (cytosol)
   Genes: peg_452

4. ATP:D-fructose-1-phosphate 6-phosphotransferase, EC 2.7.1.56
   ATP + D-fructose-1-phosphate ⇌ D-fructose-1,6-bisphosphate + ADP  (cytosol)
   Genes: peg_1824

5. D-sorbitol-6-phosphate:NAD 2-oxidoreductase, EC 1.1.1.140
   Sorbitol 6-phosphate + NAD ⇌ H+ + NADH + D-fructose-6-phosphate  (cytosol)
   Genes: peg_338

6. L-Rhamnose ketol-isomerase, EC 5.3.1.14
   L-Rhamnose ⇌ L-Rhamnulose  (cytosol)
   Genes: peg_444

7. ATP:L-rhamnulose 1-phosphotransferase, EC 2.7.1.5
   ATP + L-Rhamnulose ⇌ ADP + L-Rhamnulose 1-phosphate  (cytosol)
   Genes: peg_443

8. D-Mannose 6-phosphate 1,6-phosphomutase, EC 5.4.2.8
   D-mannose-6-phosphate ⇌ D-Mannose1-phosphate  (cytosol)
   Genes: peg_977

9. GDP:D-mannose-1-phosphate guanylyltransferase, EC 2.7.7.22
   GDP + D-Mannose1-phosphate ⇌ H+ + GDP-mannose + Phosphate  (cytosol)
   Genes: peg_316

Subsystem: Fructose and mannose metabolism